TCA cycle in an organism or community that the file does not name
Subsystem of Halopseudomonas (zimmermann-kogadeeva-group/Practical_Metabolic_modelling), a genome-scale metabolic model of an organism or community that the file does not name. It holds 3 reactions and 5 genes.
The model file names no subsystems; reactions are grouped by the subsystem or pathway that their identifiers have in BiGG, VMH, KEGG or MetaCyc, so a group may be only a fragment of its pathway.

1. Pyruvate carboxylase (PC), EC 6.4.1.1
   ATP + Bicarbonate + Pyruvate → ADP + H+ + Oxaloacetate + Phosphate  (cytosol)
   Genes: FOUD01000027_1_21 or (FOUD01000003_1_6 and FOUD01000003_1_7)

2. Pyruvate dehydrogenase (dihydrolipoamide dehydrogenase) reversible (PDHcr), EC 1.8.1.4
   Dihydrolipoamide + Nicotinamide adenine dinucleotide → H+ + Lipoamide + Nicotinamide adenine dinucleotide - reduced  (cytosol)
   Genes: FOUD01000031_1_9

3. Oxoglutarate dehydrogenase (lipoamide) (AKGDa), EC 1.2.4.2
   2-Oxoglutarate + H+ + Lipoamide ⇌ CO2 + S Succinyldihydrolipoamide  (cytosol)
   Genes: FOUD01000031_1_7